AA7 (Toepfer-Lab/C7-maize-syncom): Carbohydrates and related molecules
Organism: an organism or community that the file does not name
3 reactions and 2 genes.
The model file names no subsystems; reactions are grouped by the subsystem or pathway that their identifiers have in BiGG, VMH, KEGG or MetaCyc, so a group may be only a fragment of its pathway.

- H2O + NAD+ + Pentanal -> 2 H+ + NADH + Pentanoate in the cytosol. Aldehyde dehydrogenase  pentanal  NAD (EC 1.2.1.19, 1.2.1.24, 1.2.1.3), encoded by WP_079230569.1.
- 2-Inosose + ATP -> ADP + Dihydroxyacetone phosphate + 2 H+ + Malonate semialdehyde in the cytosol. Inositol catabolic reactions  lumped, no gene assigned.
- H+ + L-tartrate -> CO2 + (R)-Glycerate in the cytosol. Tartrate decarboxylase (EC 4.1.1.73), encoded by WP_079226878.1.